SR_LR_Cellulose (itsamit/BovineGut): Tryptophan metabolism
Organism: an organism or community that the file does not name
6 reactions and 4 genes.
The model file names no subsystems; reactions are grouped by the subsystem or pathway that their identifiers have in BiGG, VMH, KEGG or MetaCyc, so a group may be only a fragment of its pathway.

- 5-(2'-Formylethyl)-4,6-dihydroxypicolinate + H2O + NADP <-> 5-(2'-Carboxyethyl)-4,6-dihydroxypicolinate + NADPH + 2 H+ in the c0sr. rxn03366 (EC 1.2.1.-), encoded by fig|6666666.1104745.peg.569.
- H2O + NAD + 5-(2'-Formylethyl)-4,6-dihydroxypicolinate <-> NADH + 2 H+ + 5-(2'-Carboxyethyl)-4,6-dihydroxypicolinate in the c0sr. rxn03365 (EC 1.2.1.-), encoded by fig|6666666.1104745.peg.569.
- Indole-3-acetamide + H2O -> Indoleacetate + NH3 in the c0sr. Indole-3-acetamide amidohydrolase (EC 3.5.1.4), encoded by fig|6666666.1104745.peg.2684.
- 5-(2'-Formylethyl)-4,6-dihydroxypicolinate + H2O + NADP <-> 5-(2'-Carboxyethyl)-4,6-dihydroxypicolinate + NADPH + 2 H+ in the c0lr. rxn03366 (EC 1.2.1.-), encoded by fig|6666666.1104740.peg.1033.
- H2O + NAD + 5-(2'-Formylethyl)-4,6-dihydroxypicolinate <-> NADH + 2 H+ + 5-(2'-Carboxyethyl)-4,6-dihydroxypicolinate in the c0lr. rxn03365 (EC 1.2.1.-), encoded by fig|6666666.1104740.peg.1033.
- Indole-3-acetamide + H2O -> Indoleacetate + NH3 in the c0lr. Indole-3-acetamide amidohydrolase (EC 3.5.1.4), encoded by fig|6666666.1104740.peg.418.

Genes: fig|6666666.1104745.peg.569, fig|6666666.1104745.peg.2684, fig|6666666.1104740.peg.1033, fig|6666666.1104740.peg.418